KBase model GCF_000757825.1, a genome-scale metabolic model of Cedecea neteri: subsystems with one or two reactions
The model file names no subsystems; reactions are grouped by the subsystem or pathway that their identifiers have in BiGG, VMH, KEGG or MetaCyc, so a group may be only a fragment of its pathway.

Biosynthesis of siderophore group nonribosomal peptides
- H2O + Isochorismate → Pyruvate + 2,3-Dihydroxy-2,3-dihydrobenzoate in the cytosol. Isochorismate pyruvate-hydrolase (EC 3.3.2.1), encoded by JT31_RS17480 and JT31_RS07575.

Cysteine Metabolism
- H2O + ATP + GTP + Sulfate ⇌ Phosphate + PPi + GDP + H+ + APS in the cytosol. Sulfate adenyltransferase, encoded by JT31_RS16360 and JT31_RS16365.
- H2S2O3 + O-Acetyl-L-serine + trdrd → Acetate + H+ + Sulfite + L-Cysteine + trdox in the cytosol. O3-acetyl-L-serine:thiosulfate 2-amino-2-carboxyethyltransferase (reducing, L-cysteine-forming) (EC 2.5.1.47, 2.5.1.49), encoded by JT31_RS18290.

S-adenosyl-L-methionine cycle I
- S-Ribosylhomocysteine → Homocysteine + 4-5-dihydroxy-2-3-pentanedione in the cytosol. S-ribosylhomocysteine lyase (EC 4.4.1.21), encoded by JT31_RS16585.

glycerol-3-phosphate to cytochrome bo oxidase electron transfer
- Glycerol-3-phosphate + Ubiquinone-8 → Glycerone-phosphate + Ubiquinol-8 in the cytosol. sn-glycerol 3-phosphate:ubiquinone-8 oxidoreductase (EC 1.1.5.3, 1.1.99.5), encoded by JT31_RS13545 or (JT31_RS19250 and JT31_RS19255).
- Glycerol-3-phosphate + 2-Demethylmenaquinone 8 → Glycerone-phosphate + 2-Demethylmenaquinol 8 in the cytosol. anaerobic glycerol-3-phosphate dehydrogenase (EC 1.1.5.3, 1.1.99.5), encoded by JT31_RS13545 or (JT31_RS19250 and JT31_RS19255).

superpathway of (Kdo)2-lipid A biosynthesis
- D-Arabinose5-phosphate ⇌ D-Ribulose5-phosphate in the cytosol. D-arabinose-5-phosphate aldose-ketose-isomerase (EC 5.3.1.13), encoded by JT31_RS14480.

(aminomethyl)phosphonate degradation
- H2O + PPi → 2 Phosphate + H+ in the cytosol. diphosphate phosphohydrolase (EC 3.6.1.1), encoded by JT31_RS09645.

Methionine Metabolism
- L-Serine + Homocysteine ⇌ H2O + Cystathionine in the cytosol. L-Serine hydro-lyase (adding homocysteine) (EC 4.2.1.22), encoded by JT31_RS00775.

Lipid A-core biosynthesis (E. coli K-12)
- 3 H+ + kdo2-lipid a + ADP-L-glycero-D-manno-heptose ⇌ ADP + heptosyl-kdo2-lipidA in the cytosol. heptosyltransferase I (LPS core synthesis) (EC 2.4.-.-), encoded by JT31_RS11880.
- ADP-L-glycero-D-manno-heptose + heptosyl-kdo2-lipidA ⇌ ADP + heptosyl-heptosyl-kdo2-lipidA in the cytosol. heptosyltransferase II (LPS core synthesis) (EC 2.-.-.-), encoded by JT31_RS11875.

spermine and spermidine degradation I
- Acetyl-CoA + Spermidine → CoA + H+ + N1-Acetylspermidine in the cytosol. Spermidine acetyltransferase (EC 2.3.1.57), encoded by JT31_RS01655.

Purine and Pyrimidine Biosynthesis
- S-Dihydroorotate + Menaquinone 8 → Orotate + Menaquinol 8 in the cytosol. dihydroorotic acid (menaquinone-8) (EC 1.3.3.1), encoded by JT31_RS04870.

Cyanoamino acid metabolism
- L-Glutamate + L-3-Cyanoalanine ⇌ H2O + gamma-Glutamyl-beta-cyanoalanine in the cytosol. (5-Glutamyl)-peptide:amino-acid 5-glutamyltransferase (EC 2.3.2.2), encoded by JT31_RS07945 and JT31_RS13450.

glycerol degradation I
- Glycerol [cytosol] ⇌ Glycerol [extracellular space]. glycerol transport in/out via diffusion reversible, encoded by JT31_RS11745.

Butirosin and neomycin biosynthesis
- NADH + FMN + 2 H+ → NAD + FMNH2 in the cytosol. FMNH2:NAD+ oxidoreductase (EC 1.5.1.-, 1.5.1.29, 1.5.1.39), encoded by JT31_RS04880.

Teichoic acid biosynthesis
- Isopentenyldiphosphate + all-trans-Hexaprenyl diphosphate → PPi + H+ + all-trans-Heptaprenyl diphosphate in the cytosol. trans-hexaprenyltranstransferase (EC 2.5.1.-, 2.5.1.30), encoded by JT31_RS14530.

superpathway of phospholipid biosynthesis I (bacteria)
- Glycerol-3-phosphate + strcoa → CoA + 1-octadecanoyl-sn-glycerol 3-phosphate in the cytosol. acyl-CoA:sn-glycerol-3-phosphate 1-O-acyltransferase (EC 2.3.1.15), encoded by JT31_RS10785 or (JT31_RS09220 and JT31_RS04170).

Carbon fixation in photosynthetic organisms
- Sedoheptulose 1,7-bisphosphate ⇌ Glycerone-phosphate + D-Erythrose4-phosphate in the cytosol. Sedoheptulose 1,7-bisphosphate D-glyceraldehyde-3-phosphate-lyase (EC 4.1.2.-, 4.1.2.13), encoded by JT31_RS15645 or JT31_RS19885.
- D-fructose-6-phosphate + Glyceraldehyde3-phosphate ⇌ D-Xylulose5-phosphate + D-Erythrose4-phosphate in the cytosol. D-Fructose 6-phosphate:D-glyceraldehyde-3-phosphate glycolaldehyde transferase (EC 2.2.1.1), encoded by (JT31_RS18200 and JT31_RS15630) or JT31_RS19065 or JT31_RS19060.

Peptidoglycan Metabolism
- ATP + NH3 + Undecaprenyl-diphospho-N-acetylmuramoyl-(N-acetylglucosamine)-L-alanyl-D-glutamyl-L-lysyl-D-alanyl-D-alanine → ADP + Phosphate + H+ + Undecaprenyl-diphospho-N-acetylmuramoyl-(N-acetylglucosamine)-L-alanyl-D-glutaminyl-L-lysyl-D-alanyl-D-alanine in the cytosol. Undecaprenyl-diphospho-N-acetylmuramoyl-(N-acetylglucosamine)- (EC 6.3.1.2), encoded by JT31_RS12065.

Transport, periplasmatic
- H+ [extracellular space] + Uridine [extracellular space] ⇌ H+ [cytosol] + Uridine [cytosol]. Uridine permease, encoded by JT31_RS20920.
- Phosphoenolpyruvate [cytosol] + CELB [extracellular space] ⇌ Pyruvate [cytosol] + cellobiose 6-phoshate [cytosol]. cellobiose transport via PEP:Pyr PTS, encoded by (JT31_RS02730 and JT31_RS09125 and JT31_RS09335 and JT31_RS10395 and JT31_RS05415) or (JT31_RS09330 and JT31_RS11020 and JT31_RS07750 and JT31_RS02720 and JT31_RS10405 and JT31_RS09130).

Lipoic acid metabolism
- ATP + Lipoate ⇌ PPi + Lipoyl-AMP in the cytosol. ATP:lipoate adenylyltransferase (EC 2.7.7.63), encoded by JT31_RS09010 and JT31_RS09015.

superoxide radicals degradation
- 2 H+ + 2 O2- → O2 + H2O2 in the cytosol. Superoxide:superoxide oxidoreductase (EC 1.15.1.1), encoded by JT31_RS12315 or JT31_RS03200 or JT31_RS15030.

Ascorbate and aldarate metabolism
- H2O + L-Ascorbate 6-phosphate → 3-keto-L-gulonate-6-phosphate in the cytosol. L-ascorbate 6-phosphate lactonase (EC 3.1.1.-), encoded by JT31_RS09805.

superpathway of chorismate metabolism
- H2O + GTP → Formate + H+ + 7,8-Dihydroneopterin 3'-triphosphate in the cytosol. GTP 7,8-8,9-dihydrolase (EC 3.5.4.16), encoded by JT31_RS19565 or JT31_RS04640.
- 1-4-Dihydroxy-2-naphthoate + Farnesylfarnesylgeraniol → CO2 + PPi + 2-Demethylmenaquinol 8 in the cytosol. 1,4-dihydroxy-2-naphthoate octaprenyltransferase (EC 2.5.1.74), no gene assigned.

TCA cycle VII (acetate-producers)
- L-Malate + Ubiquinone-8 → Oxaloacetate + Ubiquinol-8 in the cytosol. FAD-dependent malate dehydrogenase (EC 1.1.5.4, 1.1.99.16), encoded by JT31_RS21955.

glucose and glucose-1-phosphate degradation
- H2O + Glucose-1-phosphate → Phosphate + D-Glucose in the cytosol. D-Glucose-1-phosphate phosphohydrolase (EC 3.1.3.10), encoded by JT31_RS04595.

Tyrosine metabolism
- H2O + O2 + Tyramine → NH3 + H2O2 + 4-Hydroxyphenylacetaldehyde in the cytosol. Tyramine:oxygen oxidoreductase(deaminating)(flavin-containing) (EC 1.4.3.21, 1.4.3.4, 1.4.3.6), encoded by JT31_RS00435.

Oxidoreduction of electron transfer metabolites
- NADH [cytosol] + 4.5 H+ [cytosol] + Ubiquinone-8 [cytosol] ⇌ NAD [cytosol] + 3.5 H+ [extracellular space] + Ubiquinol-8 [cytosol]. NADH dehydrogenase (ubiquinone-8 & 3.5 protons) (EC 1.6.5.3), encoded by JT31_RS19170 and JT31_RS19160 and JT31_RS19175 and JT31_RS19145 and JT31_RS19115 and JT31_RS19135 and JT31_RS19125 and JT31_RS19155 and JT31_RS19150 and JT31_RS19120 and JT31_RS19140 and JT31_RS19130 and JT31_RS19165.

rubber biosynthesis
- Isopentenyldiphosphate + Farnesyldiphosphate → PPi + H+ + trans,trans,cis-Geranylgeranyl diphosphate in the cytosol. Farnesyl diphosphate:Isopentenyl diphosphate farnesyl cistransferase (EC 2.5.1.-), encoded by JT31_RS08210.

Alanine and Aspartate Metabolism
- H2O + FAD + H+ + D-Alanine ⇌ NH3 + Pyruvate + FADH2 in the cytosol. D-Amino acid dehydrogenase (EC 1.4.99.1), encoded by JT31_RS21855.

heterolactic fermentation
- NAD + 6-Phospho-D-gluconate ⇌ NADH + CO2 + D-Ribulose5-phosphate in the cytosol. rxn11040 (EC 1.1.1.343, 1.1.1.44), encoded by JT31_RS20160.

ATP biosynthesis
- ADP [cytosol] + Phosphate [cytosol] + 4 H+ [extracellular space] ⇌ H2O [cytosol] + ATP [cytosol] + 3 H+ [cytosol]. F(1)-ATPase (EC 3.6.3.14, 7.1.2.2), encoded by JT31_RS12255 and JT31_RS12230 and JT31_RS12265 and JT31_RS12270 and JT31_RS12260 and JT31_RS10565 and JT31_RS12250.

Carbohydrates and related molecules
- H2O + Salicin-6P → D-glucose-6-phosphate + Saligenin in the cytosol. 6-phospho-beta-glucosidase, encoded by JT31_RS15780 and JT31_RS05710 and JT31_RS02725 and JT31_RS09315 and JT31_RS19705.

adenosylcobalamin biosynthesis II (aerobic)
- S-Adenosyl-L-methionine + UroporphyrinogenIII ⇌ S-Adenosyl-homocysteine + H+ + Precorrin 1 in the cytosol. S-adenosyl-L-methionine:uroporphyrinogen-III C-methyltransferase (EC 2.1.1.107), encoded by JT31_RS13760.
- S-Adenosyl-L-methionine + Precorrin 1 ⇌ S-Adenosyl-homocysteine + Precorrin 2 in the cytosol. S-adenosyl-L-methionine:precorrin-1 C-methyltransferase (EC 2.1.1.107), encoded by JT31_RS13760.

D-Alanine metabolism
- L-Alanine ⇌ D-Alanine in the cytosol. alanine racemase (EC 5.1.1.1), encoded by JT31_RS10730 and JT31_RS21860.
- ATP + 2 D-Alanine → ADP + Phosphate + H+ + Ala-Ala in the cytosol. D-AlanineD-Alanine ligase (ADP-forming) (EC 6.3.2.4), no gene assigned.

superpathway of methylglyoxal degradation
- D-Lactate + Ubiquinone-8 → Pyruvate + Ubiquinol-8 in the cytosol. D-lactate dehydrogenase (EC 1.1.-.-, 1.1.2.4, 1.1.5.-), encoded by JT31_RS05665 and JT31_RS00375.

aerobic respiration I (cytochrome c)
- NADH + H+ + Ubiquinone-8 → NAD + Ubiquinol-8 in the cytosol. dihydronicotinamide adenine dinucleotide-coenzyme Q reductase (EC 1.6.5.2, 1.6.5.3, 1.6.5.9), encoded by JT31_RS16735 and JT31_RS04080 and JT31_RS00785.
- Succinate + Ubiquinone-8 ⇌ Fumarate + Ubiquinol-8 in the cytosol. fumarate reductase complex (i.e. FRD, involved in anaerobic respiration, repressed in aerobic respiration) (EC 1.3.5.1, 1.3.99.1), encoded by (JT31_RS06045 and JT31_RS10195) or (JT31_RS06055 and JT31_RS07255 and JT31_RS07675 and JT31_RS10205 and JT31_RS06050 and JT31_RS10210) or (JT31_RS06045 and JT31_RS10200 and JT31_RS06040 and JT31_RS10195).

ophiobolin F biosynthesis
- Isopentenyldiphosphate + Geranylgeranyl diphosphate → PPi + H+ + pendp in the cytosol. geranylgeranyl-diphosphate:isopentenyl-diphosphate transtransferase (EC 2.5.1.81), encoded by JT31_RS14530.

Quinone Biosynthesis
- Isopentenyldiphosphate + pendp → PPi + H+ + all-trans-Hexaprenyl diphosphate in the cytosol. PPTT (EC 2.5.1.-, 2.5.1.33), encoded by JT31_RS14530.

Selenocompound metabolism
- H2O + ATP + Selenide ⇌ Phosphate + AMP + 2 H+ + Selenophosphate in the cytosol. ATP:selenide, water phosphotransferase (EC 2.7.9.3), encoded by JT31_RS03660.

pyruvate to cytochrome bo oxidase electron transfer
- H2O + Pyruvate + Ubiquinone-8 → CO2 + Acetate + Ubiquinol-8 in the cytosol. pyruvic (cytochrome b1) dehydrogenase (EC 1.2.2.2, 1.2.5.1), encoded by JT31_RS05185.

long-chain fatty acid activation
- ATP + CoA + ocdca → PPi + AMP + H+ + strcoa in the cytosol. acyl-coenzyme A ligase (EC 6.2.1.3), encoded by JT31_RS21785.
- ATP + CoA + Myristic acid → PPi + AMP + H+ + Myristoyl-CoA in the cytosol. acyl-coenzyme A ligase (EC 6.2.1.3), encoded by JT31_RS21785.

Methionine and cysteine metabolism
- Succinate + H+ + Cystathionine ⇌ L-Cysteine + O-Succinyl-L-homoserine in the cytosol. O-Succinyl-L-homoserine succinate-lyase (adding cysteine) (EC 2.5.1.48), encoded by JT31_RS11655.

Valine, leucine, and isoleucine metabolism
- NAD + 3-Hydroxyisobutyrate ⇌ NADH + H+ + 3-Oxo-2-methylpropanoate in the cytosol. 3-Hydroxy-2-methylpropanoate:NAD+ oxidoreductase (EC 1.1.1.31), encoded by JT31_RS11160 and JT31_RS18850 and JT31_RS20525.
- NAD + 2-Isopropylmalate → NADH + CO2 + 4MOP in the cytosol. 3-isopropylmalate dehydrogenase, no gene assigned.

Carbon fixation pathways in prokaryotes
- Fumarate + FADH2 → FAD + Succinate + H+ in the cytosol. Succinate:(acceptor) oxidoreductase (EC 1.3.99.1), encoded by JT31_RS06055 or JT31_RS06050 or (JT31_RS06045 and JT31_RS10200 and JT31_RS10195 and JT31_RS06040) or JT31_RS10210 or (JT31_RS07255 and JT31_RS07675) or JT31_RS10205.

superpathway of cytosolic glycolysis (plants), pyruvate dehydrogenase and TCA cycle
- NAD + CoA + 2-Oxoglutarate ⇌ NADH + CO2 + Succinyl-CoA in the cytosol. 2-Oxoglutarate dehydrogenase complex (EC 1.2.1.M9, 1.2.4.2, 1.8.1.4), encoded by JT31_RS06035 or JT31_RS06030.

Channel-type facilitator
- H+ [extracellular space] + K+ [cytosol] ⇌ H+ [cytosol] + K+ [extracellular space]. potassium transport out via proton antiport (EC 2.A.37.-.-), encoded by JT31_RS11145 or JT31_RS14085.

trehalose biosynthesis I
- UDP-glucose + D-glucose-6-phosphate ⇌ UDP + Trehalose 6-phosphate in the cytosol. UDPglucose:D-glucose-6-phosphate 1-alpha-D-glucosyltransferase (EC 2.4.1.15), encoded by JT31_RS05645.

Inositol Metabolism
- H2O + DKDI → H+ + DKH in the cytosol. rxn03931 (EC 3.7.1.-), encoded by JT31_RS15370.

Nucleotide Metabolism
- AMP + Triphosphate ⇌ ADP + PPi in the cytosol. adenylate kinase (Inorganic triphosphate), encoded by JT31_RS17875.

arsenic detoxification (mammals)
- Arsenite [cytosol] ⇌ Arsenite [extracellular space]. arsenite transporter via uniport, encoded by JT31_RS22430.

Aminobenzoate degradation
- H2O + 4-Nitrophenyl phosphate → Phosphate + PNP in the cytosol. 4-Nitrophenyl phosphate phosphohydrolase (EC 3.1.3.1, 3.1.3.2, 3.1.3.41), encoded by JT31_RS02465 and JT31_RS07510.

superpathway of histidine, purine, and pyrimidine biosynthesis
- S-Dihydroorotate + Ubiquinone-8 → Orotate + Ubiquinol-8 in the cytosol. (S)-dihydroorotate:quinone oxidoreductase (EC 1.3.3.1, 1.3.5.2), encoded by JT31_RS04870.

Respiration
- NADP + H+ + Reducedferredoxin ⇌ NADPH + Oxidizedferredoxin in the cytosol. Ferredoxin:NADP+ oxidoreductase (EC 1.18.1.2), encoded by JT31_RS11760.

sedoheptulose bisphosphate bypass
- ATP + Sedoheptulose7-phosphate ⇌ ADP + H+ + Sedoheptulose 1,7-bisphosphate in the cytosol. ATP:Sedoheptulose 7-phosphate 1-phosphotransferase (EC 2.7.1.11), encoded by JT31_RS11790.

pyruvate fermentation to ethanol II
- Pyruvate + H+ ⇌ CO2 + Acetaldehyde in the cytosol. pyruvate carboxy-lyase (acetaldehyde-forming) (EC 4.1.1.1), encoded by JT31_RS18405.

Alternate Carbon
- S-Adenosyl-L-methionine + trans-Aconitate ⇌ S-Adenosyl-homocysteine + (E)-3-(Methoxycarbonyl)pent-2-enedioate in the cytosol. S-adenosyl-L-methionine:(E)-prop-1-ene-1,2,3-tricarboxylate 2'-O-methyltransferase (EC 2.1.1.144), encoded by JT31_RS01590.

superpathway of purine nucleotides de novo biosynthesis II
- ATP + Formate + GAR → ADP + Phosphate + H+ + N-Formyl-GAR in the cytosol. glycinamide ribonucleotide transformylase (EC 2.1.2.-), encoded by JT31_RS21250.

pentose phosphate pathway (oxidative branch) I
- NADP + D-glucose-6-phosphate ⇌ NADPH + H+ + 6-phospho-D-glucono-1-5-lactone in the cytosol. D-glucose-6-phosphate:NADP+ 1-oxidoreductase (EC 1.1.1.363, 1.1.1.49), encoded by JT31_RS21225.

Fatty acid activation
- ATP + CoA + octadecenoate → PPi + AMP + Octadecenoyl-CoA in the cytosol. fatty-acid--CoA ligase (octadecenoate), encoded by JT31_RS21785.

Lipids
- 12 NADPH + Acetyl-CoA + 17 H+ + 6 Malonyl-CoA → 5 H2O + 12 NADP + 7 CoA + 6 CO2 + Myristic acid in the cytosol. b-ketoacyl synthetase (n-C14:0), no gene assigned.

Fatty acid synthesis
- 16 NADPH + 15 H+ + Acetoacetyl-ACP + 7 Malonyl-acyl-carrierprotein- → 8 H2O + 16 NADP + 7 CO2 + 7 ACP + Octadecanoyl-ACP in the cytosol. Fatty acid biosynthesis (n-C18:0), no gene assigned.

L-lysine biosynthesis I
- Pyruvate + L-Aspartate4-semialdehyde → 2 H2O + H+ + Dihydrodipicolinate in the cytosol. L-Aspartate-4-semialdehyde hydro-lyase (adding pyruvate and cyclizing) (EC 4.2.1.52), no gene assigned.

L-leucine degradation I
- NAD + CoA + 4MOP → NADH + CO2 + Isovaleryl-CoA in the cytosol. 4-methyl-2-oxopentanoate:NAD+ oxidoreductase (CoA-mehtylpropanoylating) (EC 1.2.1.25), no gene assigned.